One subsystem of GCF_009874155.1 (pascalaldo/bigg_models_data), a genome-scale metabolic model of an organism or community that the file does not name: 4 reactions and 2 genes.
The model file names no subsystems; reactions are grouped by the subsystem or pathway that their identifiers have in BiGG, VMH, KEGG or MetaCyc, so a group may be only a fragment of its pathway.

- Choline sulfate + H2O -> Choline + H+ + Sulfate in the cytosol. CHOLINE-SULFATASE-RXN (EC 3.1.6.6), encoded by CLOINNGCF_009874155_21405. Rhea 20820, 20821; KEGG R01028; MetaNetX MNXR96704.
- Glycine betaine + H2O + O2 -> N,N-Dimethylglycine + Formaldehyde + Hydrogen peroxide in the cytosol. Glycine betaine demethylase, encoded by CLOINNGCF_009874155_09460.
- N,N-Dimethylglycine + H2O + NAD+ <-> Formaldehyde + H+ + NADH + Sarcosine in the cytosol. Dimethylglycine dehydrogenase, no gene assigned.
- O2 + Sarcosine + 5,6,7,8-Tetrahydrofolate -> Glycine + Hydrogen peroxide + 5,10-Methylenetetrahydrofolate in the cytosol. Sarcosine oxidase  tetrahydrofolate dependent, no gene assigned.

Genes: CLOINNGCF_009874155_21405, CLOINNGCF_009874155_09460

Subsystem: Alternate Carbon and Nitrogen source, Amines and Polyamines Metabolism